De Novo Triacylglycerol Biosynthesis TG(21:0/17:0/i-17:0) (SMP0105825, PW106866)

Organism: Rattus norvegicus
Category: Metabolic

Steps
1. NADH + Dihydroxyacetone phosphate + Hydrogen Ion => NAD + Glycerol 3-phosphate; catalyst: Glycerol-3-phosphate dehydrogenase [NAD(+)], cytoplasmic (Gpd1l)
2. Heneicosanoyl-CoA + Glycerol 3-phosphate => Coenzyme A + LPA(21:0/0:0); catalyst: Glycerol-3-phosphate acyltransferase 2, mitochondrial (Gpat2)
3. Transport: LPA(21:0/0:0) [Mitochondrial Outer Membrane] => LPA(21:0/0:0) [Endoplasmic Reticulum Membrane]
4. Heptadecanoyl-CoA + LPA(21:0/0:0) => Coenzyme A + PA(21:0/17:0); catalyst: 1-acylglycerol-3-phosphate O-acyltransferase 1
5. PA(21:0/17:0) + Water => DG(21:0/17:0/0:0) + Phosphate; catalyst: Lipin 2
6. DG(21:0/17:0/0:0) + Isoheptadecanoyl-CoA => Coenzyme A + TG(21:0/17:0/i-17:0); catalyst: Diacylglycerol O-acyltransferase (Dgat1)

Linked pathways
Glycolysis via Dihydroxyacetone phosphate

Proteins
Glycerol-3-phosphate dehydrogenase [NAD(+)] (Gpd1l, D3ZAP9); Glycerol-3-phosphate acyltransferase 2, mitochondrial (Gpat2, D3ZI76); 1-acylglycerol-3-phosphate O-acyltransferase 1; Lipin 2; Diacylglycerol O-acyltransferase 1 (Dgat1, Q9ERM3)

Metabolites
Coenzyme A; DG(21:0/17:0/0:0); Dihydroxyacetone phosphate; Glycerol 3-phosphate; Heneicosanoyl-CoA; Heptadecanoyl-CoA; Hydrogen Ion; Isoheptadecanoyl-CoA; LPA(21:0/0:0); NAD; NADH; PA(21:0/17:0); Phosphate; TG(21:0/17:0/i-17:0); Water

Summary
A triglyceride (TG, triacylglycerol, TAG, or triacylglyceride) is an ester derived from glycerol and three fatty acids. Triglycerides are the main constituents of body fat in humans and other animals, as well as vegetable fat. They are also present in the blood to enable the bidirectional transference of adipose fat and blood glucose from the liver, and are a major component of human skin oils (Wikipedia). De novo biosynthesis of triglycerides is also known as the phosphatidic acid pathway, and it is mainly associated with the liver and adipose tissue. All membrane-localized enzymes are coloured dark green in the image. First, dihydroxyacetone phosphate (or glycerone phosphate) from glycolysis is used by the cytosolic enzyme glycerol-3-phosphate dehydrogenase [NAD(+)] to synthesize sn-glycerol 3-phosphate. Second, the mitochondrial outer membrane enzyme glycerol-3-phosphate acyltransferase esterifies an acyl-group to the sn-1 position of sn-glycerol 3-phosphate to form 1-acyl-sn-glycerol 3-phosphate (lysophosphatidic acid or LPA). The next three steps are localized to the endoplasmic reticulum membrane. The enzyme 1-acyl-sn-glycerol-3-phosphate acyltransferase converts LPA into phosphatidic acid (1,2-diacyl-sn-glycerol 3-phosphate) by esterifying an acyl-group to the sn-2 position of the glycerol backbone. Next, magnesium-dependent phosphatidate phosphatase catalyzes the conversion of phosphatidic acid into diacylglycerol. Last, the enzyme diacylglycerol O-acyltransferase synthesizes triacylglycerol from diacylglycerol and a fatty acyl-CoA.